Cholesterol metabolism in Escherichia coli P0302308 5
Subsystem of AGORA2 Escherichia coli P0302308 5, a genome-scale metabolic model of Escherichia coli P0302308 5, version 2.01. It holds 4 reactions and 3 genes.

reaction | equation | compartment | EC | gene rule | PMID
DMATT: Dimethylallyltranstransferase | Dimethylallyl diphosphate + Isopentenyl diphosphate → Geranyl diphosphate + Diphosphate | cytosol | 2.5.1.1 | unknown gene and ECP03023085_RS19450 and ECP03023085_RS03910 and unknown gene | -
GRTT: Geranyltranstransferase | Geranyl diphosphate + Isopentenyl diphosphate → Farnesyl diphosphate + Diphosphate | cytosol | 2.5.1.10 | ECP03023085_RS03910 and unknown gene and ECP03023085_RS19450 and unknown gene | -
FRTT: Farnesyltranstransferase | Farnesyl diphosphate + Isopentenyl diphosphate → 2-trans,6-trans,10-trans-geranylgeranyl diphosphate(3-) + Diphosphate | cytosol | 2.5.1.29 | ECP03023085_RS19450 | -
FT: Farnesyltranstransferase (Trans, Trans, Cis-Geranylgeranyl Diphosphate-Generating) | Farnesyl diphosphate + Isopentenyl diphosphate → Diphosphate + trans,trans,cis-Geranylgeranyl diphosphate | cytosol | 2.5.1.- | ECP03023085_RS02325 | -

Genes: ECP03023085_RS19450, ECP03023085_RS03910, ECP03023085_RS02325